Metabolic pathways - Pseudorhizobium banfieldiae (part 7 of 8)
KEGG pathway rht01100
Organism: Pseudorhizobium banfieldiae (Prokaryotes > Bacteria > Alphaproteobacteria > Pseudorhizobium)
Projected from a reference pathway through KEGG orthologs, so not all of it need apply to this organism.

[Further reactions]
- UMP <=> Uridine. UMP + H2O <=> Uridine + Orthophosphate (R00963, EC 3.1.3.5). Catalysed by 5'/3'-nucleotidase: surE; 5'-nucleotidase / UDP-sugar diphosphatase: NT26_2727.
- UMP <=> Uracil. UMP + Diphosphate <=> Uracil + 5-Phospho-alpha-D-ribose 1-diphosphate (R00966, EC 2.4.2.9). Catalysed by uracil phosphoribosyltransferase: upp (NT26_4173).
- Riboflavin <=> FMN. FMN + H2O <=> Riboflavin + Orthophosphate (R00548, EC 3.1.3.2). Catalysed by tartrate-resistant acid phosphatase type 5: NT26_0651.
- Thiamin diphosphate <=> Thiamin triphosphate. Thiamin diphosphate + ADP <=> Thiamin triphosphate + AMP (R11319, EC 2.7.4.3). Catalysed by adenylate kinase: adk.
- Inositol 1-phosphate <=> myo-Inositol. Inositol 1-phosphate + H2O <=> myo-Inositol + Orthophosphate (R01185, EC 3.1.3.25). Catalysed by myo-inositol-1(or 4)-monophosphatase: NT26_0426, suhB, NT26_3251.
- myo-Inositol <=> 2,4,6/3,5-Pentahydroxycyclohexanone. myo-Inositol + NAD+ <=> 2,4,6/3,5-Pentahydroxycyclohexanone + NADH + H+ (R01183, EC 1.1.1.18). Catalysed by myo-inositol 2-dehydrogenase / D-chiro-inositol 1-dehydrogenase: idhA (NT26_3241).
- 2,4,6/3,5-Pentahydroxycyclohexanone <=> 3D-3,5/4-Trihydroxycyclohexane-1,2-dione. 2,4,6/3,5-Pentahydroxycyclohexanone <=> 3D-3,5/4-Trihydroxycyclohexane-1,2-dione + H2O (R02782, EC 4.2.1.44). Catalysed by inosose dehydratase: mocC (NT26_3245).
- 3D-3,5/4-Trihydroxycyclohexane-1,2-dione <=> 5-Deoxy-D-glucuronate. 3D-3,5/4-Trihydroxycyclohexane-1,2-dione + H2O <=> 5-Deoxy-D-glucuronate (R08603, EC 3.7.1.22). Catalysed by 3D-(3,5/4)-trihydroxycyclohexane-1,2-dione acylhydrolase (decyclizing): NT26_3244.
- 5-Deoxy-D-glucuronate <=> 2-Deoxy-5-keto-D-gluconic acid (R08503, EC 5.3.1.30). Catalysed by 5-deoxy-glucuronate isomerase: iolB (NT26_3246).
- Menaquinone <=> Menaquinol. Menaquinone + H+ + NADH <=> Menaquinol + NAD+ (R02964, EC 1.6.5.2). Catalysed by NAD(P)H dehydrogenase (quinone): wrbA (NT26_1531).
- 4-Hydroxybenzoate <=> 3,4-Dihydroxybenzoate. 4-Hydroxybenzoate + Oxygen + NADPH + H+ <=> 3,4-Dihydroxybenzoate + NADP+ + H2O (R01298, EC 1.14.13.2). Catalysed by p-hydroxybenzoate 3-monooxygenase: phbH (NT26_3757).
- 2-Polyprenyl-6-methoxyphenol <=> 2-Polyprenyl-6-methoxy-1,4-benzoquinone. 2-Polyprenyl-6-methoxyphenol + Oxygen <=> 2-Polyprenyl-6-methoxy-1,4-benzoquinone + H2O (R08773, EC 1.14.13.-). Catalysed by 2-octaprenyl-6-methoxyphenol hydroxylase: NT26_1826, NT26_3579.
- 2-Polyprenyl-6-methoxy-1,4-benzoquinone <=> 2-Polyprenyl-3-methyl-6-methoxy-1,4-benzoquinone. 2-Polyprenyl-6-methoxy-1,4-benzoquinone + S-Adenosyl-L-methionine <=> 2-Polyprenyl-3-methyl-6-methoxy-1,4-benzoquinone + S-Adenosyl-L-homocysteine (R08774). Catalysed by demethylmenaquinone methyltransferase / 2-methoxy-6-polyprenyl-1,4-benzoquinol methylase: ubiE.
- Links Ubiquinol and Ubiquinone. 2 Ubiquinol + Oxygen + 4 H+ <=> 2 Ubiquinone + 2 H2O + 4 H+ (R11325, EC 7.1.1.7). Catalysed by cytochrome bd ubiquinol oxidase subunit I: NT26_2958; cytochrome bd ubiquinol oxidase subunit II: NT26_2959.
- Carboxynorspermidine <=> Norspermidine. Carboxynorspermidine <=> Norspermidine + CO2 (R09082, EC 4.1.1.96). Catalysed by carboxynorspermidine decarboxylase: NT26_2996.
- meso-2,6-Diaminoheptanedioate <=> UDP-N-acetylmuramoyl-L-alanyl-gamma-D-glutamyl-meso-2,6-diaminopimelate. ATP + UDP-N-acetylmuramoyl-L-alanyl-D-glutamate + meso-2,6-Diaminoheptanedioate <=> ADP + Orthophosphate + UDP-N-acetylmuramoyl-L-alanyl-gamma-D-glutamyl-meso-2,6-diaminopimelate (R02788, EC 6.3.2.13). Catalysed by UDP-N-acetylmuramoyl-L-alanyl-D-glutamate--2,6-diaminopimelate ligase: murE (NT26_2152).
- UDP-N-acetylmuramoyl-L-alanyl-gamma-D-glutamyl-meso-2,6-diaminopimelate <=> UDP-N-acetylmuramoyl-L-alanyl-D-glutamyl-6-carboxy-L-lysyl-D-alanyl-D-alanine. ATP + UDP-N-acetylmuramoyl-L-alanyl-gamma-D-glutamyl-meso-2,6-diaminopimelate + D-Alanyl-D-alanine <=> ADP + Orthophosphate + UDP-N-acetylmuramoyl-L-alanyl-D-glutamyl-6-carboxy-L-lysyl-D-alanyl-D-alanine (R04617, EC 6.3.2.10). Catalysed by UDP-N-acetylmuramoyl-tripeptide--D-alanyl-D-alanine ligase: murF (NT26_2151).
- UDP-N-acetylmuramoyl-L-alanyl-D-glutamyl-6-carboxy-L-lysyl-D-alanyl-D-alanine <=> Undecaprenyl-diphospho-N-acetylmuramoyl-L-alanyl-D-glutamyl-meso-2,6-diaminopimeloyl-D-alanyl-D-alanine. UDP-N-acetylmuramoyl-L-alanyl-D-glutamyl-6-carboxy-L-lysyl-D-alanyl-D-alanine + di-trans,poly-cis-Undecaprenyl phosphate <=> UMP + Undecaprenyl-diphospho-N-acetylmuramoyl-L-alanyl-D-glutamyl-meso-2,6-diaminopimeloyl-D-alanyl-D-alanine (R05630, EC 2.7.8.13). Catalysed by phospho-N-acetylmuramoyl-pentapeptide-transferase: mraY (NT26_2150).
- Undecaprenyl-diphospho-N-acetylmuramoyl-L-alanyl-D-glutamyl-meso-2,6-diaminopimeloyl-D-alanyl-D-alanine <=> Undecaprenyl-diphospho-N-acetylmuramoyl-(N-acetylglucosamine)-L-alanyl-D-glutamyl-meso-2,6-diaminopimeloyl-D-alanyl-D-alanine. Undecaprenyl-diphospho-N-acetylmuramoyl-L-alanyl-D-glutamyl-meso-2,6-diaminopimeloyl-D-alanyl-D-alanine + UDP-N-acetyl-alpha-D-glucosamine <=> Undecaprenyl-diphospho-N-acetylmuramoyl-(N-acetylglucosamine)-L-alanyl-D-glutamyl-meso-2,6-diaminopimeloyl-D-alanyl-D-alanine + UDP (R05032, EC 2.4.1.227). Catalysed by UDP-N-acetylglucosamine--N-acetylmuramyl-(pentapeptide) pyrophosphoryl-undecaprenol N-acetylglucosamine transferase: murG (NT26_2147).
- UDP-glucose <=> D-Glucose 1-phosphate. UDP-glucose + H2O <=> UMP + D-Glucose 1-phosphate (R00287, EC 3.6.1.9). Catalysed by nucleoside triphosphate diphosphatase: NT26_1640.
- Sucrose <=> D-Glucose + D-Fructose. Sucrose + H2O <=> D-Fructose + D-Glucose (R00801, EC 3.2.1.10, 3.2.1.20). Catalysed by oligo-1,6-glucosidase: malL; alpha-glucosidase: aglA (NT26_0259), aglA (NT26_2419).
- UDP-glucose <=> alpha,alpha'-Trehalose 6-phosphate. UDP-glucose + alpha-D-Glucose 6-phosphate <=> UDP + alpha,alpha'-Trehalose 6-phosphate (R02737, EC 2.4.1.15). Catalysed by trehalose 6-phosphate synthase: otsA (NT26_4290).
- alpha,alpha'-Trehalose 6-phosphate <=> alpha,alpha-Trehalose. alpha,alpha'-Trehalose 6-phosphate + H2O <=> alpha,alpha-Trehalose + Orthophosphate (R02778, EC 3.1.3.12). Catalysed by trehalose 6-phosphate phosphatase: otsB (NT26_4291).
- Cellobiose <=> D-Glucose. Cellobiose + H2O <=> 2 D-Glucose (R00306, EC 3.2.1.21). Catalysed by beta-glucosidase: abg.
- Cellodextrin <=> Cellobiose. Cellodextrin + (n-2) H2O <=> (n-2) D-Glucose + Cellobiose (R02887, EC 3.2.1.21). Catalysed by beta-glucosidase: abg.
- beta-D-Glucoside <=> D-Glucose. beta-D-Glucoside + H2O <=> D-Glucose + ROH (R03527, EC 3.2.1.21). Catalysed by beta-glucosidase: abg.
- D-Glucuronolactone <=> D-Glucarate. D-Glucuronolactone + NAD+ + 2 H2O <=> D-Glucarate + NADH + H+ (R02957, EC 1.2.1.3). Catalysed by aldehyde dehydrogenase (NAD+): alkH, betB, NT26_2571.
- 2,5-Dioxopentanoate <=> 2-Oxoglutarate. 2,5-Dioxopentanoate + NAD+ + H2O <=> 2-Oxoglutarate + NADH + H+ (R11768, EC 1.2.1.-). Catalysed by alpha-ketoglutaric semialdehyde dehydrogenase: aldehyde dehydrogenase (NT26_3620).
- O-Succinyl-L-homoserine <=> L-Homocysteine. O-Succinyl-L-homoserine + Hydrogen sulfide <=> L-Homocysteine + Succinate (R01288, EC 2.5.1.-). Catalysed by O-succinylhomoserine sulfhydrylase: metZ (NT26_0086).
- Indole-3-acetaldehyde <=> Indole-3-acetate. Indole-3-acetaldehyde + NAD+ + H2O <=> Indole-3-acetate + NADH + H+ (R02678, EC 1.2.1.3). Catalysed by aldehyde dehydrogenase (NAD+): alkH, betB, NT26_2571.
- (Indol-3-yl)acetamide <=> 3-Indoleacetonitrile. (Indol-3-yl)acetamide <=> 3-Indoleacetonitrile + H2O (R04020, EC 4.2.1.84). Catalysed by nitrile hydratase subunit alpha: nthA (NT26_2093); nitrile hydratase subunit beta: nthB (NT26_2092).
- Phenylacetyl-CoA <=> Phenylacetic acid. Phenylacetyl-CoA + H2O <=> Phenylacetic acid + CoA (R09840, EC 3.1.2.-). Catalysed by acyl-CoA thioesterase: paaI (NT26_2066).
- 3-Oxoadipyl-CoA <=> 3-Oxoadipate. Succinyl-CoA + 3-Oxoadipate <=> Succinate + 3-Oxoadipyl-CoA (R02990, EC 2.8.3.6). Catalysed by 3-oxoadipate CoA-transferase, alpha subunit: scoA (NT26_3742); 3-oxoadipate CoA-transferase, beta subunit: scoB (NT26_3741).
- Formylanthranilate <=> Anthranilate. Formylanthranilate + H2O <=> Formate + Anthranilate (R00988, EC 3.5.1.9). Catalysed by arylformamidase: NT26_3981.
- 3-Hydroxyanthranilate <=> Cinnavalininate. 2 3-Hydroxyanthranilate + 4 Oxygen <=> Cinnavalininate + 2 Superoxide + 2 Hydrogen peroxide + 2 H+ (R02670, EC 1.11.1.6). Catalysed by catalase: katA (NT26_0389), katA (NT26_3975).
- Nicotinate D-ribonucleotide <=> Nicotinate. Nicotinate D-ribonucleotide + Diphosphate + ADP + Orthophosphate <=> Nicotinate + 5-Phospho-alpha-D-ribose 1-diphosphate + ATP + H2O + H+ (R01724, EC 6.3.4.21). Catalysed by nicotinate phosphoribosyltransferase: pncB (NT26_4093).
- Nicotinate <=> Nicotinamide. Nicotinamide + H2O <=> Nicotinate + Ammonia (R01268, EC 3.5.1.19). Catalysed by nicotinamidase/pyrazinamidase: pncA (NT26_2124).
- Nicotinate D-ribonucleotide <=> Deamino-NAD+. Deamino-NAD+ + H2O <=> AMP + Nicotinate D-ribonucleotide (R03004, EC 3.6.1.22, 3.6.1.9). Catalysed by NAD+ diphosphatase: NT26_4038; nucleoside triphosphate diphosphatase: NT26_1640.
- Nicotinate D-ribonucleotide <=> Nicotinate D-ribonucleoside. Nicotinate D-ribonucleotide + H2O <=> Nicotinate D-ribonucleoside + Orthophosphate (R03346, EC 3.1.3.5). Catalysed by 5'/3'-nucleotidase: surE; 5'-nucleotidase / UDP-sugar diphosphatase: NT26_2727.
- Nicotinate D-ribonucleoside <=> Nicotinate. Nicotinate D-ribonucleoside + Orthophosphate <=> Nicotinate + alpha-D-Ribose 1-phosphate + H+ (R02295, EC 2.4.2.1). Catalysed by purine-nucleoside phosphorylase: punA.
- NAD+ <=> NADP+. ATP + NAD+ <=> ADP + NADP+ (R00104, EC 2.7.1.23). Catalysed by NAD+ kinase: ppnK (NT26_1335).
- NAD+ <=> NADP+. NADPH + NAD+ <=> NADP+ + NADH (R00112, EC 1.6.1.1). Catalysed by NAD(P) transhydrogenase: sthA (NT26_2027).
- NAD+ <=> NADP+. NADPH + NAD+ + H+ <=> NADP+ + NADH + H+ (R13176, EC 7.1.1.1). Catalysed by proton-translocating NAD(P)+ transhydrogenase subunit alpha: pntA (NT26_2773), pntAB (NT26_2774); proton-translocating NAD(P)+ transhydrogenase subunit beta: pntB (NT26_2775).
- dGDP <=> dGTP. dGTP + Pyruvate <=> dGDP + Phosphoenolpyruvate (R01858, EC 2.7.1.40). Catalysed by pyruvate kinase: pyk.
- dGDP <=> dGMP. ATP + dGMP <=> ADP + dGDP (R02090, EC 2.7.4.8). Catalysed by guanylate kinase: gmk.
- dCDP <=> dCMP. ATP + dCMP <=> ADP + dCDP (R01665, EC 2.7.4.25). Catalysed by CMP/dCMP kinase: cmk.
- Links Enzyme N6-(lipoyl)lysine + 4-Methyl-2-oxopentanoate and [Dihydrolipoyllysine-residue (2-methylpropanoyl)transferase] S-(3-methylbutanoyl)dihydrolipoyllysine. 4-Methyl-2-oxopentanoate + Enzyme N6-(lipoyl)lysine <=> [Dihydrolipoyllysine-residue (2-methylpropanoyl)transferase] S-(3-methylbutanoyl)dihydrolipoyllysine + CO2 (R01702, EC 1.2.4.4). Catalysed by 2-oxoisovalerate dehydrogenase E1 component subunit alpha: bkdAa; 2-oxoisovalerate dehydrogenase E1 component subunit beta: bkdAb.
- L-Alanine <=> Pyruvate. L-Alanine + NAD+ + H2O <=> Pyruvate + Ammonia + NADH + H+ (R00396, EC 1.4.1.1). Catalysed by alanine dehydrogenase: ald (NT26_1546).
- L-Alanine <=> D-Alanine (R00401, EC 5.1.1.1). Catalysed by alanine racemase: alr (NT26_1110).
- 2,3-Dihydroxytoluene <=> 2-Hydroxy-6-keto-2,4-heptadienoate. 2,3-Dihydroxytoluene + Oxygen <=> 2-Hydroxy-6-keto-2,4-heptadienoate (R04089, EC 1.13.11.2). Catalysed by catechol 2,3-dioxygenase: NT26_0822.
- Formate <=> CO2. Formate + NAD+ <=> H+ + CO2 + NADH (R00519, EC 1.17.1.9). Catalysed by formate dehydrogenase major subunit: fdsA (NT26_3470); formate dehydrogenase iron-sulfur subunit: fdsB (NT26_3471); formate dehydrogenase subunit delta: fdsD (NT26_3468); formate dehydrogenase subunit gamma: fdsG (NT26_3472).
- Oxalate <=> Oxalyl-CoA. ATP + Oxalate + CoA <=> AMP + Diphosphate + Oxalyl-CoA (R01558, EC 6.2.1.8). Catalysed by oxalate---CoA ligase: NT26_0570.
- D-Arginine <=> 5-Guanidino-2-oxopentanoate. D-Arginine + 2-Oxo acid <=> 5-Guanidino-2-oxopentanoate + D-Amino acid (R02924, EC 2.6.1.21). Catalysed by D-alanine transaminase: dat.
- L-Arginine <=> 5-Guanidino-2-oxopentanoate. L-Arginine + Pyruvate <=> 5-Guanidino-2-oxopentanoate + L-Alanine (R08197, EC 2.6.1.84). Catalysed by arginine:pyruvate transaminase: aspC (NT26_2963).
- Indole <=> L-Tryptophan. L-Serine + Indole <=> L-Tryptophan + H2O (R00674, EC 4.2.1.20). Catalysed by tryptophan synthase alpha chain: trpA; tryptophan synthase beta chain: trpB.
- 3-Dehydroshikimate <=> Shikimate. Shikimate + NAD+ <=> 3-Dehydroshikimate + NADH + H+ (R06847, EC 1.1.1.24). Catalysed by quinate/shikimate dehydrogenase (NAD+): aroE (NT26_0312).
- Pyridoxal phosphate <=> Pyridoxamine phosphate. Pyridoxamine phosphate + H2O + Oxygen <=> Pyridoxal phosphate + Ammonia + Hydrogen peroxide (R00277, EC 1.4.3.5). Catalysed by pyridoxamine 5'-phosphate oxidase: pdxH.
- Pyridoxamine phosphate <=> Pyridoxamine. ATP + Pyridoxamine <=> ADP + Pyridoxamine phosphate (R02493, EC 2.7.1.35). Catalysed by pyridoxine kinase: pdxK.
- D-Gluconic acid <=> D-Glucono-1,5-lactone. D-Glucono-1,5-lactone + H2O <=> D-Gluconic acid (R01519, EC 3.1.1.17). Catalysed by gluconolactonase: NT26_3230.
- D-Glucono-1,5-lactone <=> D-Glucose. D-Glucose + Ubiquinone <=> D-Glucono-1,5-lactone + Ubiquinol (R06620, EC 1.1.5.2). Catalysed by quinoprotein glucose dehydrogenase: gcd (NT26_2894), sldAB (NT26_p10189).
- D-Gluconic acid <=> 6-Phospho-D-gluconate. ATP + D-Gluconic acid <=> ADP + 6-Phospho-D-gluconate (R01737, EC 2.7.1.12). Catalysed by gluconokinase: NT26_0293.
- 2-Dehydro-3-deoxy-D-gluconate <=> (4S)-4,6-Dihydroxy-2,5-dioxohexanoate. 2-Dehydro-3-deoxy-D-gluconate + NAD+ <=> (4S)-4,6-Dihydroxy-2,5-dioxohexanoate + NADH + H+ (R01542, EC 1.1.1.127). Catalysed by 2-dehydro-3-deoxy-D-gluconate 5-dehydrogenase: kduD (NT26_4025).
- O-Phospho-L-serine <=> L-Cysteine. O-Phospho-L-serine + Hydrogen sulfide <=> L-Cysteine + Orthophosphate (R07274, EC 2.5.1.47). Catalysed by cysteine synthase: cys, NT26_4287.
- Thiamine <=> 5-(2-Hydroxyethyl)-4-methylthiazole + 4-Amino-5-hydroxymethyl-2-methylpyrimidine. Thiamine + H2O <=> 4-Amino-5-hydroxymethyl-2-methylpyrimidine + 5-(2-Hydroxyethyl)-4-methylthiazole + H+ (R02133, EC 3.5.99.2). Catalysed by thiaminase (transcriptional activator TenA): NT26_3523.
- 4-Amino-5-aminomethyl-2-methylpyrimidine <=> 4-Amino-5-hydroxymethyl-2-methylpyrimidine. 4-Amino-5-aminomethyl-2-methylpyrimidine + H2O <=> 4-Amino-5-hydroxymethyl-2-methylpyrimidine + Ammonia (R09993, EC 3.5.99.2). Catalysed by thiaminase (transcriptional activator TenA): NT26_3523.
- Androstenedione <=> Androsta-1,4-diene-3,17-dione. Androstenedione + Acceptor <=> Androsta-1,4-diene-3,17-dione + Reduced acceptor (R09884, EC 1.3.99.4). Catalysed by 3-oxosteroid 1-dehydrogenase: NT26_3059.
- Thymine <=> Thymidine. Thymidine + Orthophosphate <=> Thymine + 2-Deoxy-D-ribose 1-phosphate (R01570, EC 2.4.2.4). Catalysed by thymidine phosphorylase: deoA (NT26_4171).
- Thymidine <=> dTMP. ATP + Thymidine <=> ADP + dTMP (R01567, EC 2.7.1.21). Catalysed by thymidine kinase: tdk (NT26_2393).
- dTTP <=> dTMP. dTTP + H2O <=> dTMP + Diphosphate (R11323, EC 3.6.1.9, 3.6.1.-). Catalysed by nucleoside triphosphate diphosphatase: NT26_1640; nucleoside triphosphate pyrophosphatase: NT26_0191, NT26_3832.
- Thymidine <=> dTMP. dTMP + H2O <=> Thymidine + Orthophosphate (R01569, EC 3.1.3.5, 3.1.3.89). Catalysed by 5'/3'-nucleotidase: surE; 5'-nucleotidase: NT26_1084; 5'-nucleotidase / UDP-sugar diphosphatase: NT26_2727.
- 3-Hydroxypimeloyl-CoA <=> 3-Oxopimeloyl-CoA. 3-Hydroxypimeloyl-CoA + NAD+ <=> 3-Oxopimeloyl-CoA + NADH + H+ (R05305, EC 1.1.1.35). Catalysed by 3-hydroxyacyl-CoA dehydrogenase / enoyl-CoA hydratase / 3-hydroxybutyryl-CoA epimerase: NT26_0121; 3-hydroxyacyl-CoA dehydrogenase: NT26_0169, ehhadh.
- Biotin <=> Biotinyl-5'-AMP. ATP + Biotin <=> Diphosphate + Biotinyl-5'-AMP (R01074, EC 6.3.4.15). Catalysed by BirA family transcriptional regulator, biotin operon repressor / biotin---[acetyl-CoA-carboxylase] ligase: birA (NT26_1280).
- Biotinyl-5'-AMP <=> Holo-[carboxylase]. Biotinyl-5'-AMP + Apo-[carboxylase] <=> AMP + Holo-[carboxylase] (R05145, EC 6.3.4.15). Catalysed by BirA family transcriptional regulator, biotin operon repressor / biotin---[acetyl-CoA-carboxylase] ligase: birA.
- (S)-Allantoin <=> (R)(-)-Allantoin (R03925, EC 5.1.99.3). Catalysed by allantoin racemase: hyuE (NT26_3310).
- (S)-Ureidoglycine <=> (S)-Ureidoglycolate. (S)-Ureidoglycine + H2O <=> (S)-Ureidoglycolate + Ammonia (R05554, EC 3.5.3.26). Catalysed by (S)-ureidoglycine aminohydrolase: NT26_2991.
- (S)-Ureidoglycolate <=> Urea. (S)-Ureidoglycolate <=> Glyoxylate + Urea (R00776, EC 4.3.2.3). Catalysed by ureidoglycolate lyase: allA (NT26_2481).
- Urea <=> HCO3-. Urea + 2 H2O <=> HCO3- + 2 Ammonia (R13420, EC 3.5.1.5). Catalysed by urease subunit alpha: ureC (NT26_2540); urease subunit beta: ureB (NT26_2542); urease subunit gamma: ureA (NT26_2543).
- HCO3- <=> CO2. HCO3- + H+ <=> CO2 + H2O (R10092, EC 4.2.1.1). Catalysed by carbonic anhydrase: NT26_3801; carbonic anhydrase: NT26_1945.
- alpha-Maltose 1-phosphate <=> Amylose. alpha-Maltose 1-phosphate + Amylose(n) <=> Orthophosphate + Amylose(n+2) (R09994, EC 2.4.99.16). Catalysed by starch synthase (maltosyl-transferring): NT26_2209.
- Starch <=> Dextrin. Starch <=> Dextrin + Maltose (R02112, EC 3.2.1.1). Catalysed by maltose alpha-D-glucosyltransferase / alpha-amylase: NT26_2210, putative glycosyl hydrolase (NT26_2522).
- Maltodextrin <=> Maltose. Maltodextrin + H2O <=> Maltose (R11262, EC 3.2.1.1). Catalysed by maltose alpha-D-glucosyltransferase / alpha-amylase: NT26_2210, putative glycosyl hydrolase.
- Maltose <=> D-Glucose. Maltose + H2O <=> 2 D-Glucose (R00028, EC 3.2.1.20). Catalysed by alpha-glucosidase: aglA.
- Maltose <=> alpha,alpha-Trehalose (R01557, EC 5.4.99.16). Catalysed by maltose alpha-D-glucosyltransferase / alpha-amylase: NT26_2210, putative glycosyl hydrolase.
- Maltose <=> D-Glucose. Amylose + n D-Glucose <=> n Maltose (R05196, EC 2.4.1.25). Catalysed by 4-alpha-glucanotransferase: NT26_0299.
- 4a-Hydroxytetrahydrobiopterin <=> Dihydrobiopterin. 4a-Hydroxytetrahydrobiopterin <=> Dihydrobiopterin + H2O (R04734, EC 4.2.1.96). Catalysed by 4a-hydroxytetrahydrobiopterin dehydratase: phhB (NT26_3530).
- Tetrahydrobiopterin <=> 7,8-Dihydrobiopterin. Tetrahydrobiopterin + NADP+ <=> 7,8-Dihydrobiopterin + NADPH + H+ (R11765, EC 1.5.1.3). Catalysed by dihydrofolate reductase: folA.
- L-Ornithine <=> L-Proline. L-Ornithine <=> L-Proline + Ammonia (R00671, EC 4.3.1.12). Catalysed by ornithine cyclodeaminase: arcB (NT26_3751).
- Naringenin <=> Naringenin 7-O-beta-D-glucoside. Naringenin 7-O-beta-D-glucoside + H2O <=> Naringenin + beta-D-Glucose (R13081, EC 3.2.1.21). Catalysed by beta-glucosidase: abg.
- (S)-4-Hydroxymandelonitrile <=> Dhurrin. Dhurrin + H2O <=> (S)-4-Hydroxymandelonitrile + beta-D-Glucose (R10035, EC 3.2.1.21). Catalysed by beta-glucosidase: abg.
- Reduced FMN <=> Prenylated FMNH2. Dimethylallyl phosphate + Reduced FMN <=> Prenylated FMNH2 + Orthophosphate (R11225, EC 2.5.1.129). Catalysed by flavin prenyltransferase: bsdB.
- Formaldehyde <=> S-(Hydroxymethyl)glutathione. Glutathione + Formaldehyde <=> S-(Hydroxymethyl)glutathione (R06982, EC 4.4.1.22). Catalysed by S-(hydroxymethyl)glutathione synthase: gfa (NT26_3258).
- S-(Hydroxymethyl)glutathione <=> S-Formylglutathione. S-(Hydroxymethyl)glutathione + NAD+ <=> S-Formylglutathione + NADH + H+ (R06983, EC 1.1.1.284). Catalysed by S-(hydroxymethyl)glutathione dehydrogenase / alcohol dehydrogenase: adhC.
- S-Formylglutathione <=> Formate. S-Formylglutathione + H2O <=> Formate + Glutathione (R00527, EC 3.1.2.12). Catalysed by S-formylglutathione hydrolase: fghA (NT26_1724).
- Molybdoenzyme molybdenum cofactor <=> Guanylyl molybdenum cofactor. Molybdoenzyme molybdenum cofactor + GTP <=> Guanylyl molybdenum cofactor + Diphosphate (R11581, EC 2.7.7.77). Catalysed by molybdenum cofactor guanylyltransferase: mobA (NT26_1903).
- Molybdoenzyme molybdenum cofactor <=> Cytidylyl molybdenum cofactor. Molybdoenzyme molybdenum cofactor + CTP <=> Cytidylyl molybdenum cofactor + Diphosphate (R11582, EC 2.7.7.76). Catalysed by molybdenum cofactor cytidylyltransferase: selA (NT26_1866).
- 5-Oxoproline <=> L-Glutamate. ATP + 5-Oxoproline + 2 H2O <=> ADP + Orthophosphate + L-Glutamate (R00251, EC 3.5.2.9). Catalysed by 5-oxoprolinase (ATP-hydrolysing): Oplah (NT26_3976).
- Propanoate <=> Propanoyl-CoA. ATP + Propanoate + CoA <=> ADP + Orthophosphate + Propanoyl-CoA (R00920, EC 6.2.1.13). Catalysed by acetate---CoA ligase (ADP-forming): acyl-CoA ligase.
- Propanoate <=> Propanoyl-CoA. ATP + Propanoate + CoA <=> AMP + Diphosphate + Propanoyl-CoA (R00925, EC 6.2.1.1, 6.2.1.17). Catalysed by acetyl-CoA synthetase: NT26_3400, acsA; propionyl-CoA synthetase: NT26_3816.
- D-Tagatose 6-phosphate <=> D-Tagatose 1,6-bisphosphate. D-Tagatose 6-phosphate + ATP <=> D-Tagatose 1,6-bisphosphate + ADP (R03236, EC 2.7.1.11). Catalysed by 6-phosphofructokinase 2: pfkB.
- D-Tagatose 6-phosphate <=> D-Tagatose 1,6-bisphosphate. CTP + D-Tagatose 6-phosphate <=> CDP + D-Tagatose 1,6-bisphosphate (R03237, EC 2.7.1.11). Catalysed by 6-phosphofructokinase 2: pfkB.
- D-Tagatose 6-phosphate <=> D-Tagatose 1,6-bisphosphate. UTP + D-Tagatose 6-phosphate <=> UDP + D-Tagatose 1,6-bisphosphate (R03238, EC 2.7.1.11). Catalysed by 6-phosphofructokinase 2: pfkB.
- D-Tagatose 6-phosphate <=> D-Tagatose 1,6-bisphosphate. ITP + D-Tagatose 6-phosphate <=> IDP + D-Tagatose 1,6-bisphosphate (R03239, EC 2.7.1.11). Catalysed by 6-phosphofructokinase 2: pfkB.
- myo-Inositol 4-phosphate <=> myo-Inositol. myo-Inositol 4-phosphate + H2O <=> myo-Inositol + Orthophosphate (R01186, EC 3.1.3.25). Catalysed by myo-inositol-1(or 4)-monophosphatase: NT26_0426, suhB, NT26_3251.
- 4-Aminobutyraldehyde <=> 4-Aminobutanoate. 4-Aminobutyraldehyde + NADP+ + H2O <=> 4-Aminobutanoate + NADPH + H+ (R01986, EC 1.2.1.3). Catalysed by aldehyde dehydrogenase (NAD+): alkH, betB, NT26_2571.
- 4-Aminobutyraldehyde <=> 4-Aminobutanoate. 4-Aminobutyraldehyde + NAD+ + H2O <=> 4-Aminobutanoate + NADH + H+ (R02549, EC 1.2.1.3). Catalysed by aldehyde dehydrogenase (NAD+): alkH, betB, NT26_2571.
- Putrescine <=> 4-Aminobutyraldehyde. Putrescine + Pyruvate <=> 4-Aminobutyraldehyde + L-Alanine (R08714, EC 2.6.1.113). Catalysed by putrescine---pyruvate transaminase: NT26_0956.
- Carboxyspermidine <=> Spermidine. Carboxyspermidine <=> Spermidine + CO2 (R09081, EC 4.1.1.96). Catalysed by carboxynorspermidine decarboxylase: NT26_2996.
- 5-Hydroxy-N-formylkynurenine <=> 5-Hydroxykynurenine. 5-Hydroxy-N-formylkynurenine + H2O <=> 5-Hydroxykynurenine + Formate (R04911, EC 3.5.1.9). Catalysed by arylformamidase: NT26_3981.
- 3,4-Dihydroxymandelaldehyde <=> 3,4-Dihydroxyphenylethyleneglycol. 3,4-Dihydroxyphenylethyleneglycol + NAD+ <=> 3,4-Dihydroxymandelaldehyde + NADH + H+ (R04880, EC 1.1.1.1). Catalysed by alcohol dehydrogenase: NT26_2275; S-(hydroxymethyl)glutathione dehydrogenase / alcohol dehydrogenase: adhC; alcohol dehydrogenase, propanol-preferring: NT26_2275, adhA.
- Creatinine <=> Creatine. Creatinine + H2O <=> Creatine (R01884, EC 3.5.2.10). Catalysed by creatinine amidohydrolase: NT26_2781.
- Creatinine <=> N-Methylhydantoin. Creatinine + H2O <=> N-Methylhydantoin + Ammonia (R02922, EC 3.5.4.21). Catalysed by cytosine/creatinine deaminase: NT26_0568.
- L-Glutamate 5-semialdehyde <=> L-Glutamate. L-Glutamate 5-semialdehyde + NAD+ + H2O <=> L-Glutamate + NADH + H+ (R00245, EC 1.2.1.88). Catalysed by RHH-type transcriptional regulator, proline utilization regulon repressor / proline dehydrogenase / delta 1-pyrroline-5-carboxylate dehydrogenase: putA.
- 3'-Phosphoadenylyl sulfate <=> Adenylyl sulfate. 3'-Phosphoadenylyl sulfate + H2O <=> Adenylyl sulfate + Orthophosphate (R00508, EC 3.1.3.7). Catalysed by 3'(2'), 5'-bisphosphate nucleotidase: cysQ (NT26_1348).
- Parapyruvate <=> Pyruvate. Parapyruvate <=> 2 Pyruvate (R00008, EC 4.1.3.17). Catalysed by 4-hydroxy-4-methyl-2-oxoglutarate aldolase: ligK (NT26_3186).
- D-Galactose <=> D-Galactono-1,4-lactone. D-Galactose + NAD+ <=> D-Galactono-1,4-lactone + NADH + H+ (R01094, EC 1.1.1.48). Catalysed by D-galactose 1-dehydrogenase: NT26_2220; galactose dehydrogenase: fabG (NT26_3705).
- D-Galactose <=> D-Galactono-1,4-lactone. D-Galactose + NADP+ <=> D-Galactono-1,4-lactone + NADPH + H+ (R01097, EC 1.1.1.120, 1.1.1.48). Catalysed by D-galactose 1-dehydrogenase: NT26_2220; galactose dehydrogenase: fabG.
- sn-Glycerol 3-phosphate <=> Glycerone phosphate. sn-Glycerol 3-phosphate + NAD+ <=> Glycerone phosphate + NADH + H+ (R00842, EC 1.1.1.94). Catalysed by glycerol-3-phosphate dehydrogenase (NAD(P)+): gpsA (NT26_3503).
- sn-Glycerol 3-phosphate <=> Glycerone phosphate. sn-Glycerol 3-phosphate + NADP+ <=> Glycerone phosphate + NADPH + H+ (R00844, EC 1.1.1.94). Catalysed by glycerol-3-phosphate dehydrogenase (NAD(P)+): gpsA.
- sn-Glycerol 3-phosphate <=> Glycerol. ATP + Glycerol <=> ADP + sn-Glycerol 3-phosphate (R00847, EC 2.7.1.30). Catalysed by glycerol kinase: glpK (NT26_2451).
- sn-Glycerol 3-phosphate <=> Glycerone phosphate. sn-Glycerol 3-phosphate + FAD <=> Glycerone phosphate + FADH2 (R00848, EC 1.1.5.3). Catalysed by glycerol-3-phosphate dehydrogenase: glpD (NT26_2984).
- sn-Glycerol 3-phosphate <=> 1-Acyl-sn-glycerol 3-phosphate. Acyl phosphate + sn-Glycerol 3-phosphate <=> 1-Acyl-sn-glycerol 3-phosphate + Orthophosphate (R12241, EC 2.3.1.275). Catalysed by acyl phosphate:glycerol-3-phosphate acyltransferase: conserved hypothetical protein (NT26_1303).
- 1,2-Diacyl-sn-glycerol <=> Phosphatidate. ATP + 1,2-Diacyl-sn-glycerol <=> ADP + Phosphatidate (R02240, EC 2.7.1.107). Catalysed by diacylglycerol kinase (ATP): dgkA (NT26_1687).
- N-Acetyl-D-glucosamine 6-phosphate <=> D-Glucosamine 6-phosphate. N-Acetyl-D-glucosamine 6-phosphate + H2O <=> D-Glucosamine 6-phosphate + Acetate (R02059, EC 3.5.1.25). Catalysed by N-acetylglucosamine-6-phosphate deacetylase: nagA (NT26_4002).
- N-Acetyl-D-glucosamine 6-phosphate <=> N-Acetylmuramic acid 6-phosphate. (R)-Lactate + N-Acetyl-D-glucosamine 6-phosphate <=> N-Acetylmuramic acid 6-phosphate + H2O (R08555, EC 4.2.1.126). Catalysed by N-acetylmuramic acid 6-phosphate etherase: murQ (NT26_4006).
- 5-Dehydro-4-deoxy-D-glucuronate <=> (4S)-4,6-Dihydroxy-2,5-dioxohexanoate (R04383, EC 5.3.1.17). Catalysed by 4-deoxy-L-threo-5-hexosulose-uronate ketol-isomerase: kduI (NT26_2979), kduI (NT26_3660).
- 4-Deoxy-L-threo-hex-4-enopyranuronate <=> 5-Dehydro-4-deoxy-D-glucuronate (R13196, EC 4.2.99.25). Catalysed by unsaturated pyranuronate lyase: kdgF (NT26_2980).
- Phosphatidylethanolamine <=> Phosphatidate. Phosphatidylethanolamine + H2O <=> Ethanolamine + Phosphatidate (R02051, EC 3.1.4.4). Catalysed by phospholipase D1/2: NT26_0791, NT26_2954.
- CDP-diacylglycerol <=> Phosphatidylglycerophosphate. CDP-diacylglycerol + sn-Glycerol 3-phosphate <=> CMP + Phosphatidylglycerophosphate (R01801, EC 2.7.8.5). Catalysed by CDP-diacylglycerol---glycerol-3-phosphate 3-phosphatidyltransferase: pgsA (NT26_1156).
- Phosphatidylglycerophosphate <=> Phosphatidylglycerol. Phosphatidylglycerophosphate + H2O <=> Phosphatidylglycerol + Orthophosphate (R02029, EC 3.1.3.27). Catalysed by phosphatidylglycerophosphatase A: pgpA (NT26_0591).
- Cardiolipin <=> Phosphatidylglycerol. 2 Phosphatidylglycerol <=> Cardiolipin + Glycerol (R07390, EC 2.7.8.-). Catalysed by cardiolipin synthase A/B: cls (NT26_3622).
- D-Glucose 6-phosphate <=> D-Glucose. ATP + D-Glucose <=> ADP + D-Glucose 6-phosphate (R00299, EC 2.7.1.2). Catalysed by glucokinase: glk.
- D-Glucose 6-phosphate <=> D-Fructose 6-phosphate (R00771, EC 5.3.1.9). Catalysed by glucose-6-phosphate isomerase: pgi.
- D-Glucose 6-phosphate <=> 1D-myo-Inositol 3-phosphate (R07324, EC 5.5.1.4). Catalysed by myo-inositol-1-phosphate synthase: NT26_0577.
- D-Ornithine <=> 5-Amino-2-oxopentanoic acid. D-Ornithine + 2-Oxo acid <=> 5-Amino-2-oxopentanoic acid + D-Amino acid (R02459, EC 2.6.1.21). Catalysed by D-alanine transaminase: dat.
- Glutathione <=> Cys-Gly. Glutathione + H2O <=> Cys-Gly + L-Glutamate (R00494, EC 3.4.19.13). Catalysed by gamma-glutamyltranspeptidase / glutathione hydrolase: ggt (NT26_1250), NT26_3924.
- Cys-Gly <=> Glycine + L-Cysteine. Cys-Gly + H2O <=> L-Cysteine + Glycine (R00899, EC 3.4.11.1, 3.4.11.2). Catalysed by leucyl aminopeptidase: NT26_1142, NT26_4190; aminopeptidase N: pepN (NT26_0928).
- Glutathione <=> (5-L-Glutamyl)-L-amino acid. Glutathione + L-Amino acid <=> Cys-Gly + (5-L-Glutamyl)-L-amino acid (R01262, EC 2.3.2.2). Catalysed by gamma-glutamyltranspeptidase / glutathione hydrolase: ggt, NT26_3924.
- Glutathione <=> R-S-Glutathione. RX + Glutathione <=> Halide + R-S-Glutathione (R03522, EC 2.5.1.18). Catalysed by glutathione S-transferase: gst (NT26_0761), gst (NT26_0763), NT26_1159, gst (NT26_1196), NT26_1595, NT26_2432, NT26_3607, NT26_4269.
- R-S-Glutathione <=> R-S-Cysteinylglycine. R-S-Glutathione + H2O <=> R-S-Cysteinylglycine + L-Glutamate (R03916, EC 2.3.2.2). Catalysed by gamma-glutamyltranspeptidase / glutathione hydrolase: ggt, NT26_3924.
- R-S-Cysteinylglycine <=> S-Substituted L-cysteine. R-S-Cysteinylglycine + H2O <=> S-Substituted L-cysteine + Glycine (R04951, EC 3.4.11.1, 3.4.11.2). Catalysed by leucyl aminopeptidase: NT26_1142, NT26_4190; aminopeptidase N: pepN.
- Glutathione disulfide <=> Glutathione. 2 Glutathione + NADP+ <=> Glutathione disulfide + NADPH + H+ (R00115, EC 1.8.1.7). Catalysed by glutathione reductase (NADPH): gor (NT26_1906), NT26_p10057.
- Glutathione <=> 5-Oxoproline + Cys-Gly. Glutathione <=> Cys-Gly + 5-Oxoproline (R11861, EC 4.3.2.7). Catalysed by glutathione-specific gamma-glutamylcyclotransferase: NT26_3429.
- Glutathione disulfide <=> Glutathione. 2 Glutathione + ROOH <=> Glutathione disulfide + H2O + ROH (R12578, EC 1.11.1.27). Catalysed by glutaredoxin/glutathione-dependent peroxiredoxin: NT26_0525.
- Nitroalkane <=> Nitrite. Ethylnitronate + Oxygen + Reduced FMN <=> Acetaldehyde + Nitrite + FMN + H2O (R00025, EC 1.13.12.16). Catalysed by nitronate monooxygenase: putative dioxygenase protein (NT26_0076).
- Peptide <=> L-Proline. Peptide + H2O <=> L-Proline + Peptide (R00135, EC 3.4.11.5). Catalysed by proline iminopeptidase: pip (NT26_1101).
